DL (cumbof/muODE): adenine salvage
Organism: an organism or community that the file does not name
9 reactions and 3 genes.

reaction | equation | compartment | EC | gene rule | PMID
rxn00139_c0: AMP:diphosphate phospho-D-ribosyltransferase | PRPP + Adenine → PPi + H+ + AMP | cytosol | 2.4.2.7 | CP102280_1_999 | -
rxn00836_c0: IMP:diphosphate phospho-D-ribosyltransferase | PRPP + HYXN → PPi + H+ + IMP | cytosol | 2.4.2.8 | CP102280_1_71 | -
rxn00915_c0: GMP:diphosphate 5-phospho-alpha-D-ribosyltransferase | PRPP + Guanine → PPi + H+ + GMP | cytosol | 2.4.2.7 | CP102280_1_999 | -
rxn01544_c0: XMP:pyrophosphate phosphoribosyltransferase | PRPP + XAN → PPi + H+ + XMP | cytosol | 2.4.2.22 | CP102280_1_1102 or CP102280_1_71 | -
rxn03039_c0: 1-(5'-Phosphoribosyl)-5-amino-4-imidazolecarboxamide:pyrophosphate phosphoribosyltransferase | PRPP + 5-Amino-4-imidazolecarboxyamide → PPi + H+ + AICAR | cytosol | 2.4.2.7 | CP102280_1_999 | -
rxn12778_c0: adenine phosphoribosyltransferase | PPi + H+ + AICAR ⇌ PRPP + C04051 | cytosol | 2.4.2.7 | CP102280_1_999 | -
rxn11765_c0: 6-thioinosine 5'-monophosphate:diphosphate phospho-D-ribosyltransferase | PRPP + Mercaptopurine ⇌ PPi + 6-Thioinosine 5'-monophosphate | cytosol | 2.4.2.8 | CP102280_1_71 | -
rxn11766_c0: 6-methylthiopurine 5'-monophosphate ribonucleotide:diphosphate phospho-D-ribosyltransferase | PRPP + 6-Methylmercaptopurine → PPi + 6-Methylthioinosine-5'-monophosphate | cytosol | 2.4.2.8 | CP102280_1_71 | -
rxn11773_c0: 6-thioguanosine monophosphate:diphosphate phospho-D-ribosyltransferase | PRPP + Thioguanine ⇌ PPi + 6-Thioguanosine monophosphate | cytosol | 2.4.2.8 | CP102280_1_71 | -